One subsystem of SRR9206484.asm1 (Gibbons-Lab/2021_microbiome_course_data), a genome-scale metabolic model of an organism or community that the file does not name: 7 reactions and 4 genes.
The model file names no subsystems; reactions are grouped by the subsystem or pathway that their identifiers have in BiGG, VMH, KEGG or MetaCyc, so a group may be only a fragment of its pathway.

reaction | equation | compartment | EC | gene rule | PMID
Adenosylcobinamide-phosphate synthase | Adenosyl-cobyric acid + 1-Aminopropan-2-ol + ATP -> Adenosyl cobinamide + ADP + H+ + Phosphate | cytosol | 6.3.1.10 | k141_134_107 | -
Adenosylcobinamide-phosphate synthase | Adenosyl-cobyric acid + D-1-Aminopropan-2-ol O-phosphate + ATP -> Adenosyl cobinamide phosphate + ADP + H+ + Phosphate | cytosol | 6.3.1.10 | k141_134_107 | -
Hydroxymethylpyrimidine kinase (CTP) | 4-Amino-5-hydroxymethyl-2-methylpyrimidine + CTP -> 4-Amino-2-methyl-5-phosphomethylpyrimidine + CDP + H+ | cytosol | - | k141_125_113 | -
Hydroxymethylpyrimidine kinase (UTP) | 4-Amino-5-hydroxymethyl-2-methylpyrimidine + UTP -> 4-Amino-2-methyl-5-phosphomethylpyrimidine + H+ + UDP | cytosol | - | k141_125_113 | -
Hydroxymethylpyrimidine kinase (GTP) | 4-Amino-5-hydroxymethyl-2-methylpyrimidine + GTP -> 4-Amino-2-methyl-5-phosphomethylpyrimidine + GDP + H+ | cytosol | - | k141_125_113 | -
5,10-methylenetetrahydrofolate reductase (FADH2) | FADH2 + H+ + 5,10-Methylenetetrahydrofolate -> 5-Methyltetrahydrofolate + FAD | cytosol | 1.7.99.5 | k141_101_6 | -
Phosphopantothenate-cysteine ligase | D-4'-Phosphopantothenate + CTP + L-Cysteine -> N-((R)-4-Phosphopantothenoyl)-L-cysteine + CDP + H+ + Phosphate | cytosol | 6.3.2.5 | k141_134_20 | -

Genes: k141_134_107, k141_125_113, k141_101_6, k141_134_20

Subsystem: Vitamins and Cofactor Biosynthesis